Path2Models BMID000000140208: Glycine, serine and threonine metabolism
Organism: Yersinia pseudotuberculosis serotype O:3 (strain YPIII)
33 reactions and 34 genes.
The model assigns no subsystems; reactions are grouped by the KEGG pathway of their KEGG reaction, so a group may be only a fragment of its pathway. Arrows are two-way because the pipeline did not curate directions.

- ATP + L-aspartate(1-) ⇌ 4-phosphonato-L-aspartic acid(2-) + ADP in the intracellular. ATP:L-aspartate 4-phosphotransferase (EC 2.7.2.4), encoded by YPK_0372 or YPK_3604 or YPK_4094.
- H(+) + 4-phosphonato-L-aspartic acid(2-) + NADPH ⇌ L-aspartate 4-semialdehyde + NADP(+) + phosphate in the intracellular. L-Aspartate-4-semialdehyde:NADP+ oxidoreductase (phosphorylating) (EC 1.2.1.11), encoded by YPK_0141.
- H(+) + NADH(2-) + L-aspartate 4-semialdehyde ⇌ L-homoserine zwitterion + NAD(+) in the intracellular. L-Homoserine:NAD+ oxidoreductase (EC 1.1.1.3), encoded by YPK_3604 or YPK_4094.
- H(+) + O-phosphonato-L-homoserine(2-) + ADP ⇌ ATP + L-homoserine zwitterion in the intracellular. ATP:L-homoserine O-phosphotransferase (EC 2.7.1.39), encoded by YPK_3603.
- H(+) + L-aspartate 4-semialdehyde + NADPH ⇌ L-homoserine zwitterion + NADP(+) in the intracellular. L-homoserine:NADP+ oxidoreductase (EC 1.1.1.3), encoded by YPK_3604 or YPK_4094.
- H2O + betaine aldehyde + NADP(+) ⇌ 2 H(+) + betaine + NADPH in the intracellular. p-Cumic alcohol:NADP+ oxidoreductase (EC 1.2.1.8), encoded by YPK_2916.
- H2O + betaine aldehyde + NAD(+) ⇌ 2 H(+) + NADH(2-) + betaine in the intracellular. p-cumic alcohol:NAD+ oxidoreductase (EC 1.2.1.3, 1.2.1.8), encoded by YPK_2916.
- homocysteine zwitterion + betaine ⇌ N,N-dimethylglycine zwitterion + L-methionine zwitterion in the intracellular. Trimethylaminoacetate:L-homosysteine S-methyltransferase (EC 2.1.1.5), encoded by YPK_0368 or YPK_3952.
- H(+) + NADH(2-) + 3-phospho-hydroxypyruvate ⇌ 3-phospho-D-glycerate + NAD(+) in the intracellular. 3-Phospho-D-glycerate:NAD+ 2-oxidoreductase (EC 1.1.1.95), encoded by YPK_0859 or YPK_2773.
- 3-phospho-D-glycerate ⇌ 2-phospho-D-glycerate in the intracellular. 2-Phospho-D-glycerate 2,3-phosphomutase (EC 5.4.2.1, 5.4.2.4), encoded by YPK_2948 or YPK_3610 or YPK_4141.
- H(+) + 3-phospho-D-glycerate + ADP ⇌ D-glycerate + ATP in the intracellular. ATP:(R)-glycerate 3-phosphotransferase (EC 2.7.1.31), encoded by YPK_0111.
- H(+) + NADH(2-) + 3-hydroxypyruvate ⇌ D-glycerate + NAD(+) in the intracellular. D-Glycerate:NAD+ 2-oxidoreductase (EC 1.1.1.26, 1.1.1.29, 1.1.1.79, 1.1.1.81), encoded by YPK_1579.
- H(+) + 3-hydroxypyruvate + NADPH ⇌ D-glycerate + NADP(+) in the intracellular. D-Glycerate:NADP+ 2-oxidoreductase (EC 1.1.1.79, 1.1.1.81, 1.1.1.92), encoded by YPK_1579.
- H(+) + betaine aldehyde + NADPH ⇌ NADP(+) + choline in the intracellular. R08558 (EC 1.1.1.-, 1.1.1.1), encoded by YPK_2917.
- choline + an oxidized electron acceptor ⇌ AH2 + betaine aldehyde in the intracellular. choline:acceptor 1-oxidoreductase (EC 1.1.99.1), encoded by YPK_2917.
- H(+) + NADH(2-) + betaine aldehyde ⇌ NAD(+) + choline in the intracellular. R08557 (EC 1.1.1.-, 1.1.1.1, 1.1.99.1), encoded by YPK_2917.
- 2 H(+) + NADH(2-) + L-2-amino-3-oxobutanoate ⇌ L-threonine zwitterion + NAD(+) in the intracellular. L-threonine:NAD+ oxidoreductase (EC 1.1.1.103), encoded by YPK_4144.
- H(+) + NADH(2-) + lipoylprotein ⇌ dihydrolipoylprotein + NAD(+) in the intracellular. dihydrolipoylprotein:NAD+ oxidoreductase (EC 1.8.1.4), encoded by YPK_3489 or YPK_4081.
- NH4(+) + dihydrolipoylprotein + (6R)-5,10-methylenetetrahydrofolate ⇌ (6S)-5,6,7,8-tetrahydrofolate + S(8)-aminomethyldihydrolipoylprotein in the intracellular. S-aminomethyldihydrolipoylprotein:(6S)-tetrahydrofolate aminomethyltransferase (ammonia-forming) (EC 2.1.2.10), encoded by YPK_0867 or YPK_1265.
- CO(2) + S(8)-aminomethyldihydrolipoylprotein ⇌ glycine + lipoylprotein in the intracellular. glycine:lipoylprotein oxidoreductase (decarboxylating and acceptor-aminomethylating) (EC 1.4.4.2), encoded by YPK_0869.
- glycine + acetaldehyde ⇌ L-allothreonine zwitterion in the intracellular. L-Allothreonine acetaldehyde-lyase (EC 4.1.2.48, 4.1.2.49, 4.1.2.5), encoded by YPK_2705.
- (6R)-5,10-methylenetetrahydrofolate + H2O + glycine ⇌ L-serine + (6S)-5,6,7,8-tetrahydrofolate in the intracellular. 5,10-Methylenetetrahydrofolate:glycine hydroxymethyltransferase (EC 2.1.2.1), encoded by YPK_1265 or YPK_0867.
- H2O + O-phospho-L-serine ⇌ L-serine + phosphate in the intracellular. O-phospho-L-serine phosphohydrolase (EC 3.1.3.2, 3.1.3.26, 3.1.3.3, 3.1.3.8), encoded by YPK_3622.
- NH4(+) + pyruvate ⇌ L-serine in the intracellular. L-serine ammonia-lyase (EC 4.2.1.13, 4.3.1.15, 4.3.1.17, 4.3.1.19), encoded by YPK_2451 or YPK_0008 or YPK_4056.
- H(+) + CMP + 3-sn-phosphatidyl-L-serine ⇌ a CDP-diacylglycerol + L-serine in the intracellular. CDP-diacylglycerol:L-serine 3-phosphatidyltransferase (EC 2.7.8.8), encoded by YPK_3344.
- H2O + D-glyceraldehyde 3-phosphate + L-tryptophan zwitterion ⇌ L-serine + (1S,2R)-1-C-(indol-3-yl)glycerol 3-phosphate(2-) in the intracellular. L-serine hydro-lyase [adding 1-C-(indol-3-yl)glycerol 3-phosphate; L-tryptophan and glyceraldehyde-3-phosphate-forming] (EC 4.2.1.20), encoded by YPK_2046 or YPK_2047.
- L-serine + glyoxylate ⇌ glycine + 3-hydroxypyruvate in the intracellular. L-Serine:glyoxylate aminotransferase (EC 2.6.1.45), encoded by YPK_1265.
- glycine + acetaldehyde ⇌ L-threonine zwitterion in the intracellular. L-threonine acetaldehyde-lyase (glycine-forming) (EC 4.1.2.48, 4.1.2.5), encoded by YPK_2705.
- NH4(+) + 2-oxobutanoate ⇌ L-threonine zwitterion in the intracellular. L-threonine ammonia-lyase (2-oxobutanoate-forming) (EC 4.3.1.19), encoded by YPK_0008 or YPK_4056.
- O-phosphonato-L-homoserine(2-) + H2O ⇌ L-threonine zwitterion + phosphate in the intracellular. O-phospho-L-homoserine phosphate-lyase (adding water;L-threonine-forming) (EC 4.2.3.1, 4.2.99.2), encoded by YPK_3602.
- H(+) + CoA + L-2-amino-3-oxobutanoate ⇌ acetyl-CoA(4-) + glycine in the intracellular. Acetyl-CoA:glycine C-acetyltransferase (EC 2.3.1.29, 2.3.1.37), encoded by YPK_4145.
- 2-oxoglutarate + O-phospho-L-serine ⇌ 3-phospho-hydroxypyruvate + L-glutamate in the intracellular. 3-Phosphoserine:2-oxoglutarate aminotransferase (EC 2.6.1.52), encoded by YPK_2671.
- H(+) + L-2,4-diazaniumylbutyrate ⇌ CO(2) + propane-1,3-diamine in the intracellular. L-2,4-diaminobutanoate carboxy-lyase (EC 4.1.1.86), encoded by YPK_2547.

Genes: YPK_2948, YPK_3610, YPK_4141, YPK_2917, YPK_2916, YPK_0111, YPK_0859, YPK_2773, YPK_2705, YPK_0372, YPK_3604, YPK_4094, YPK_2671, YPK_3622, YPK_1265, YPK_0867, YPK_0008, YPK_4056, YPK_3602, YPK_4144, YPK_4145, YPK_0141, YPK_2451, YPK_3603, YPK_0869, YPK_1579, YPK_3489, YPK_4081, YPK_3344, YPK_2046, YPK_2047, YPK_2547, YPK_0368, YPK_3952